Metabolic pathways - Pandoraea apista (part 4 of 8)
KEGG pathway papi01100
Organism: Pandoraea apista (Prokaryotes > Bacteria > Betaproteobacteria > Pandoraea)
Projected from a reference pathway through KEGG orthologs, so not all of it need apply to this organism.

[Reductive citrate cycle (Arnon-Buchanan cycle) (module M00173, partly present)]
6. Fumarate <=> Succinate. Reaction R02164 (SG18_16925, sdhB, SG18_16915, SG18_16920), as in step 8 of module M00009.
7. Succinate <=> Succinyl-CoA. Reaction R00405 (SG18_05345, sucC), as in step 7 of module M00009.
8. Succinyl-CoA <=> 2-Oxoglutarate. Reaction R01197. No gene is listed for this step.
9. 2-Oxoglutarate <=> Isocitrate. Reaction R00267 (SG18_00590, SG18_03410), as in step 3 of module M00009.
10. Isocitrate <=> cis-Aconitate. Reaction R01900 (acnA, SG18_23345), as in step 2 of module M00009.
11. cis-Aconitate <=> Citrate. Reaction R01325 (acnA, SG18_23345), as in step 2 of module M00009.
12. Citrate <=> (3S)-Citryl-CoA. Reaction R01322. No gene is listed for this step.
13. (3S)-Citryl-CoA <=> Oxaloacetate + Acetyl-CoA. Reaction R00354. No gene is listed for this step.

[Photorespiration (module M00532, partly present)]
1. D-Ribulose 1,5-bisphosphate <=> 2-Phosphoglycolate + 3-Phospho-D-glycerate. Reaction R03140. No gene is listed for this step.
2. 2-Phosphoglycolate <=> Glycolate. 2-Phosphoglycolate + H2O <=> Glycolate + Orthophosphate (R01334, EC 3.1.3.18). Catalysed by phosphoglycolate phosphatase: SG18_04260, SG18_06240.
3. Glycolate + Oxygen <=> Glyoxylate + Hydrogen peroxide (R00475, EC 1.1.3.15). Catalysed by glycolate dehydrogenase FAD-linked subunit: SG18_03805, SG18_04355; glycolate dehydrogenase FAD-binding subunit: glcE (SG18_03815), glcE (SG18_04360); glycolate dehydrogenase iron-sulfur subunit: glcF (SG18_04365).
4. Hydrogen peroxide => Oxygen. 2 Hydrogen peroxide <=> Oxygen + 2 H2O (R00009, EC 1.11.1.6). Catalysed by catalase: SG18_10530, SG18_13375.
5. From the product of step 3: Glyoxylate + L-Glutamate <=> 2-Oxoglutarate + Glycine. Glycine + 2-Oxoglutarate <=> Glyoxylate + L-Glutamate (R00372, EC 2.6.1.44, 2.6.1.-). Catalysed by alanine-glyoxylate transaminase / serine-glyoxylate transaminase / serine-pyruvate transaminase: SG18_01455; 2-aminoadipate transaminase: SG18_11870, SG18_16310, SG18_24240.
* Alternative to step 5: Glyoxylate <=> Glycine. L-Alanine + Glyoxylate <=> Pyruvate + Glycine (R00369, EC 2.6.1.44, 2.6.1.-). Catalysed by alanine-glyoxylate transaminase / serine-glyoxylate transaminase / serine-pyruvate transaminase: SG18_01455; 2-aminoadipate transaminase: SG18_11870, SG18_16310, SG18_24240.
6. Glycine <=> L-Serine. 5,10-Methylenetetrahydrofolate + Glycine + H2O <=> Tetrahydrofolate + L-Serine (R00945, EC 2.1.2.1). Catalysed by glycine hydroxymethyltransferase: glyA (SG18_01075).
7. L-Serine + Glyoxylate <=> Hydroxypyruvate + Glycine (R00588, EC 2.6.1.45). Catalysed by alanine-glyoxylate transaminase / serine-glyoxylate transaminase / serine-pyruvate transaminase: SG18_01455.
8. Hydroxypyruvate <=> D-Glycerate. D-Glycerate + NAD+ <=> Hydroxypyruvate + NADH + H+ (R01388, EC 1.1.1.81). Catalysed by glyoxylate/hydroxypyruvate/2-ketogluconate reductase: SG18_04310, SG18_13120; glyoxylate/hydroxypyruvate reductase: SG18_10815, SG18_12025. Alternatively: D-Glycerate + NADP+ <=> Hydroxypyruvate + NADPH + H+ (R01392, EC 1.1.1.79, 1.1.1.81). Catalysed by glyoxylate/hydroxypyruvate/2-ketogluconate reductase: SG18_04310, SG18_13120; glyoxylate/hydroxypyruvate reductase: SG18_10815, SG18_12025.
9. D-Glycerate <=> 3-Phospho-D-glycerate. Reaction R01514. No gene is listed for this step.
10. From the product of step 7: Glycine <=> Ammonia. Reaction R01221 (SG18_08115, SG18_17465, SG18_22475, SG18_08125, SG18_08120), as in step 4 of module M00621.

[Catechol meta-cleavage, catechol => acetyl-CoA / 4-methylcatechol => propanoyl-CoA (module M00569, partly present)]
1. Catechol <=> 2-Hydroxymuconate semialdehyde. Reaction R00816. No gene is listed for this step.
2. 2-Hydroxymuconate semialdehyde <=> 2-Hydroxymuconate. 2-Hydroxymuconate semialdehyde + NAD+ + H2O <=> 2-Hydroxymuconate + NADH + H+ (R02762, EC 1.2.1.85). Catalysed by aminomuconate-semialdehyde/2-hydroxymuconate-6-semialdehyde dehydrogenase: SG18_00950, SG18_11865.
3. 2-Hydroxymuconate <=> gamma-Oxalocrotonate (R03966, EC 5.3.2.6). Catalysed by 4-oxalocrotonate tautomerase: SG18_03115, SG18_14490, SG18_23960.
4. gamma-Oxalocrotonate <=> 2-Hydroxy-2,4-pentadienoate. gamma-Oxalocrotonate <=> 2-Hydroxy-2,4-pentadienoate + CO2 (R02602, EC 4.1.1.77). Catalysed by 2-oxo-3-hexenedioate decarboxylase: SG18_14500.
5. 2-Hydroxy-2,4-pentadienoate <=> 4-Hydroxy-2-oxopentanoate. Reaction R02601 (SG18_14495, SG18_15495, SG18_24450), as in step 7 of module M00545.
6. 4-Hydroxy-2-oxopentanoate <=> Pyruvate + Acetaldehyde. Reaction R00750 (SG18_00060), as in step 8 of module M00545.
7. Acetaldehyde <=> Acetyl-CoA. Reaction R00228 (SG18_00065), as in step 9 of module M00545.
8. New starting compound: 4-Methylcatechol <=> 2-Hydroxy-5-methyl-cis,cis-muconic semialdehyde. Reaction R05295. No gene is listed for this step.
9. 2-Hydroxy-5-methyl-cis,cis-muconic semialdehyde <=> 2-Hydroxy-5-methyl-cis,cis-muconate. 2-Hydroxy-5-methyl-cis,cis-muconic semialdehyde + NAD+ + H2O <=> 2-Hydroxy-5-methyl-cis,cis-muconate + NADH + H+ (R05353, EC 1.2.1.85). Catalysed by aminomuconate-semialdehyde/2-hydroxymuconate-6-semialdehyde dehydrogenase: SG18_00950, SG18_11865.
10. 2-Hydroxy-5-methyl-cis,cis-muconate <=> 2-Oxo-5-methyl-cis-muconate (R05389, EC 5.3.2.6). Catalysed by 4-oxalocrotonate tautomerase: SG18_03115, SG18_14490, SG18_23960.
11. 2-Oxo-5-methyl-cis-muconate <=> 2-Hydroxy-cis-hex-2,4-dienoate. 2-Oxo-5-methyl-cis-muconate <=> 2-Hydroxy-cis-hex-2,4-dienoate + CO2 (R05374, EC 4.1.1.77). Catalysed by 2-oxo-3-hexenedioate decarboxylase: SG18_14500.
12. 2-Hydroxy-cis-hex-2,4-dienoate <=> 4-Hydroxy-2-oxohexanoic acid. Reaction R05864. No gene is listed for this step.
13. 4-Hydroxy-2-oxohexanoic acid <=> Pyruvate + Propanal. Reaction R05298. No gene is listed for this step.
14. Propanal <=> Propanoyl-CoA. Reaction R09097. No gene is listed for this step.

[Riboflavin biosynthesis, plants and bacteria, GTP => riboflavin/FMN/FAD (module M00125, partly present)]
1. GTP <=> 2,5-Diamino-6-(5-phospho-D-ribosylamino)pyrimidin-4(3H)-one. GTP + 4 H2O <=> Formate + 2,5-Diamino-6-(5-phospho-D-ribosylamino)pyrimidin-4(3H)-one + 2 Orthophosphate (R00425, EC 3.5.4.25). Catalysed by GTP cyclohydrolase II: SG18_15635; 3,4-dihydroxy 2-butanone 4-phosphate synthase / GTP cyclohydrolase II: SG18_14445.
2. 2,5-Diamino-6-(5-phospho-D-ribosylamino)pyrimidin-4(3H)-one <=> 5-Amino-6-(5'-phosphoribosylamino)uracil. 2,5-Diamino-6-(5-phospho-D-ribosylamino)pyrimidin-4(3H)-one + H2O <=> 5-Amino-6-(5'-phosphoribosylamino)uracil + Ammonia (R03459, EC 3.5.4.26). Catalysed by diaminohydroxyphosphoribosylaminopyrimidine deaminase / 5-amino-6-(5-phosphoribosylamino)uracil reductase: SG18_14505.
3. 5-Amino-6-(5'-phosphoribosylamino)uracil <=> 5-Amino-6-(5'-phospho-D-ribitylamino)uracil. 5-Amino-6-(5'-phospho-D-ribitylamino)uracil + NADP+ <=> 5-Amino-6-(5'-phosphoribosylamino)uracil + NADPH + H+ (R03458, EC 1.1.1.193). Catalysed by diaminohydroxyphosphoribosylaminopyrimidine deaminase / 5-amino-6-(5-phosphoribosylamino)uracil reductase: SG18_14505.
4. 5-Amino-6-(5'-phospho-D-ribitylamino)uracil <=> 5-Amino-6-(1-D-ribitylamino)uracil. Reaction R07280. No gene is listed for this step.
5. New starting compound: D-Ribulose 5-phosphate <=> L-3,4-Dihydroxybutan-2-one 4-phosphate. D-Ribulose 5-phosphate <=> L-3,4-Dihydroxybutan-2-one 4-phosphate + Formate (R07281, EC 4.1.99.12). Catalysed by 3,4-dihydroxy 2-butanone 4-phosphate synthase: SG18_00760; 3,4-dihydroxy 2-butanone 4-phosphate synthase / GTP cyclohydrolase II: SG18_14445.
6. 5-Amino-6-(1-D-ribitylamino)uracil + L-3,4-Dihydroxybutan-2-one 4-phosphate <=> 6,7-Dimethyl-8-(D-ribityl)lumazine. 5-Amino-6-(1-D-ribitylamino)uracil + L-3,4-Dihydroxybutan-2-one 4-phosphate <=> 6,7-Dimethyl-8-(D-ribityl)lumazine + 2 H2O + Orthophosphate (R04457, EC 2.5.1.78). Catalysed by 6,7-dimethyl-8-ribityllumazine synthase: SG18_14440.
7. 6,7-Dimethyl-8-(D-ribityl)lumazine <=> Riboflavin. 2 6,7-Dimethyl-8-(D-ribityl)lumazine <=> Riboflavin + 5-Amino-6-(1-D-ribitylamino)uracil (R00066, EC 2.5.1.9). Catalysed by riboflavin synthase: SG18_18265.
8. Riboflavin <=> FMN. ATP + Riboflavin <=> ADP + FMN (R00549, EC 2.7.1.26). Catalysed by riboflavin kinase / FMN adenylyltransferase: SG18_03310.
9. FMN <=> FAD. ATP + FMN <=> Diphosphate + FAD (R00161, EC 2.7.7.2). Catalysed by riboflavin kinase / FMN adenylyltransferase: SG18_03310.

[KDO2-lipid A biosynthesis, Raetz pathway, LpxL-LpxM type (module M00060, partly present)]
1. UDP-N-acetyl-alpha-D-glucosamine <=> UDP-3-O-(3-hydroxytetradecanoyl)-N-acetylglucosamine. (3R)-3-Hydroxytetradecanoyl-[acyl-carrier protein] + UDP-N-acetyl-alpha-D-glucosamine <=> Acyl-carrier protein + UDP-3-O-(3-hydroxytetradecanoyl)-N-acetylglucosamine (R04567, EC 2.3.1.129). Catalysed by UDP-N-acetylglucosamine acyltransferase: SG18_18960.
2. UDP-3-O-(3-hydroxytetradecanoyl)-N-acetylglucosamine <=> UDP-3-O-(3-hydroxytetradecanoyl)-D-glucosamine. UDP-3-O-(3-hydroxytetradecanoyl)-N-acetylglucosamine + H2O <=> UDP-3-O-(3-hydroxytetradecanoyl)-D-glucosamine + Acetate (R04587, EC 3.5.1.108). Catalysed by UDP-3-O-[3-hydroxymyristoyl] N-acetylglucosamine deacetylase: SG18_06045.
3. UDP-3-O-(3-hydroxytetradecanoyl)-D-glucosamine <=> UDP-2,3-bis(3-hydroxytetradecanoyl)glucosamine. UDP-3-O-(3-hydroxytetradecanoyl)-D-glucosamine + (3R)-3-Hydroxytetradecanoyl-[acyl-carrier protein] <=> UDP-2,3-bis(3-hydroxytetradecanoyl)glucosamine + Acyl-carrier protein (R04550, EC 2.3.1.191). Catalysed by UDP-3-O-[3-hydroxymyristoyl] glucosamine N-acyltransferase: SG18_18950.
4. UDP-2,3-bis(3-hydroxytetradecanoyl)glucosamine <=> Lipid X. UDP-2,3-bis(3-hydroxytetradecanoyl)glucosamine + H2O <=> UMP + Lipid X (R04549, EC 3.6.1.54). Catalysed by UDP-2,3-diacylglucosamine hydrolase: SG18_17105.
5. UDP-2,3-bis(3-hydroxytetradecanoyl)glucosamine + Lipid X <=> Lipid A disaccharide. UDP-2,3-bis(3-hydroxytetradecanoyl)glucosamine + Lipid X <=> UDP + Lipid A disaccharide (R04606, EC 2.4.1.182). Catalysed by lipid-A-disaccharide synthase: SG18_18965.
6. Lipid A disaccharide <=> 2,3,2'3'-Tetrakis(3-hydroxytetradecanoyl)-D-glucosaminyl-1,6-beta-D-glucosamine 1,4'-bisphosphate. ATP + Lipid A disaccharide <=> ADP + 2,3,2'3'-Tetrakis(3-hydroxytetradecanoyl)-D-glucosaminyl-1,6-beta-D-glucosamine 1,4'-bisphosphate (R04657, EC 2.7.1.130). Catalysed by tetraacyldisaccharide 4'-kinase: SG18_03460.
7. 2,3,2'3'-Tetrakis(3-hydroxytetradecanoyl)-D-glucosaminyl-1,6-beta-D-glucosamine 1,4'-bisphosphate <=> 3-Deoxy-D-manno-octulosonyl-lipid IV(A). 2,3,2'3'-Tetrakis(3-hydroxytetradecanoyl)-D-glucosaminyl-1,6-beta-D-glucosamine 1,4'-bisphosphate + CMP-3-deoxy-D-manno-octulosonate <=> 3-Deoxy-D-manno-octulosonyl-lipid IV(A) + CMP (R04658, EC 2.4.99.12). Catalysed by 3-deoxy-D-manno-octulosonic-acid transferase: SG18_25255.
8. 3-Deoxy-D-manno-octulosonyl-lipid IV(A) <=> KDO2-lipid IVA. 3-Deoxy-D-manno-octulosonyl-lipid IV(A) + CMP-3-deoxy-D-manno-octulosonate <=> KDO2-lipid IVA + CMP (R05074, EC 2.4.99.13). Catalysed by 3-deoxy-D-manno-octulosonic-acid transferase: SG18_25255.
9. KDO2-lipid IVA <=> Lauroyl-KDO2-lipid IV(A). Reaction R05146. No gene is listed for this step.
10. Lauroyl-KDO2-lipid IV(A) <=> KDO2-lipid A. Reaction R05075. No gene is listed for this step.

[C5 isoprenoid biosynthesis, non-mevalonate pathway (module M00096, partly present)]
1. D-Glyceraldehyde 3-phosphate + Pyruvate <=> 1-Deoxy-D-xylulose 5-phosphate. Pyruvate + D-Glyceraldehyde 3-phosphate <=> 1-Deoxy-D-xylulose 5-phosphate + CO2 (R05636, EC 2.2.1.7). Catalysed by 1-deoxy-D-xylulose-5-phosphate synthase: SG18_00155, SG18_23850.
2. 1-Deoxy-D-xylulose 5-phosphate <=> 2-C-Methyl-D-erythritol 4-phosphate. 2-C-Methyl-D-erythritol 4-phosphate + NADP+ <=> 1-Deoxy-D-xylulose 5-phosphate + NADPH + H+ (R05688, EC 1.1.1.267). Catalysed by 1-deoxy-D-xylulose-5-phosphate reductoisomerase: SG18_18930.
3. 2-C-Methyl-D-erythritol 4-phosphate <=> 4-(Cytidine 5'-diphospho)-2-C-methyl-D-erythritol. 2-C-Methyl-D-erythritol 4-phosphate + CTP <=> 4-(Cytidine 5'-diphospho)-2-C-methyl-D-erythritol + Diphosphate (R05633, EC 2.7.7.60). Catalysed by 2-C-methyl-D-erythritol 4-phosphate cytidylyltransferase: SG18_22220.
4. 4-(Cytidine 5'-diphospho)-2-C-methyl-D-erythritol <=> 2-Phospho-4-(cytidine 5'-diphospho)-2-C-methyl-D-erythritol. 4-(Cytidine 5'-diphospho)-2-C-methyl-D-erythritol + ATP <=> 2-Phospho-4-(cytidine 5'-diphospho)-2-C-methyl-D-erythritol + ADP (R05634, EC 2.7.1.148). Catalysed by 4-diphosphocytidyl-2-C-methyl-D-erythritol kinase: ipk (SG18_11575).
5. 2-Phospho-4-(cytidine 5'-diphospho)-2-C-methyl-D-erythritol <=> 2-C-Methyl-D-erythritol 2,4-cyclodiphosphate. 2-Phospho-4-(cytidine 5'-diphospho)-2-C-methyl-D-erythritol <=> 2-C-Methyl-D-erythritol 2,4-cyclodiphosphate + CMP (R05637, EC 4.6.1.12). Catalysed by 2-C-methyl-D-erythritol 2,4-cyclodiphosphate synthase: SG18_22215.
6. 2-C-Methyl-D-erythritol 2,4-cyclodiphosphate <=> 1-Hydroxy-2-methyl-2-butenyl 4-diphosphate. 2-C-Methyl-D-erythritol 2,4-cyclodiphosphate + 2 Reduced ferredoxin <=> 1-Hydroxy-2-methyl-2-butenyl 4-diphosphate + H2O + 2 Oxidized ferredoxin (R08689, EC 1.17.7.1). Catalysed by (E)-4-hydroxy-3-methylbut-2-enyl-diphosphate synthase: ispG (SG18_17360). Alternatively: 1-Hydroxy-2-methyl-2-butenyl 4-diphosphate + H2O + Oxidized flavodoxin <=> 2-C-Methyl-D-erythritol 2,4-cyclodiphosphate + Reduced flavodoxin (R10859, EC 1.17.7.3). Catalysed by (E)-4-hydroxy-3-methylbut-2-enyl-diphosphate synthase: ispG.
7. 1-Hydroxy-2-methyl-2-butenyl 4-diphosphate <=> Isopentenyl diphosphate. 1-Hydroxy-2-methyl-2-butenyl 4-diphosphate + 2 Reduced ferredoxin + 2 H+ <=> Isopentenyl diphosphate + 2 Oxidized ferredoxin + H2O (R05884, EC 1.17.7.4). Catalysed by 4-hydroxy-3-methylbut-2-en-1-yl diphosphate reductase: SG18_00170, ispH (SG18_03250).
8. Isopentenyl diphosphate <=> Dimethylallyl diphosphate. Reaction R01123. No gene is listed for this step.

[De novo pyrimidine biosynthesis, glutamine (+ PRPP) => UMP (module M00051, partly present)]
1. L-Glutamine <=> Carbamoyl phosphate. 2 ATP + L-Glutamine + HCO3- + H2O <=> 2 ADP + Orthophosphate + L-Glutamate + Carbamoyl phosphate (R00575, EC 6.3.5.5). Catalysed by carbamoyl-phosphate synthase large subunit: carB (SG18_00450); carbamoyl-phosphate synthase small subunit: SG18_00460.
2. Carbamoyl phosphate <=> N-Carbamoyl-L-aspartate. Carbamoyl phosphate + L-Aspartate <=> Orthophosphate + N-Carbamoyl-L-aspartate (R01397, EC 2.1.3.2). Catalysed by aspartate carbamoyltransferase catalytic subunit: SG18_00885, pyrB (SG18_05300).
3. N-Carbamoyl-L-aspartate <=> (S)-Dihydroorotate. (S)-Dihydroorotate + H2O <=> N-Carbamoyl-L-aspartate (R01993, EC 3.5.2.3). Catalysed by dihydroorotase: SG18_05295, SG18_13030.
4. (S)-Dihydroorotate <=> Orotate. (S)-Dihydroorotate + Quinone <=> Orotate + Hydroquinone (R01868, EC 1.3.5.2). Catalysed by dihydroorotate dehydrogenase: SG18_17525. Alternatively: (S)-Dihydroorotate + NAD+ <=> Orotate + H+ + NADH (R01869, EC 1.3.1.14). Catalysed by dihydroorotate dehydrogenase electron transfer subunit: SG18_15940; dihydroorotate dehydrogenase (NAD+) catalytic subunit: SG18_15935.
5. Orotate + 5-Phospho-alpha-D-ribose 1-diphosphate <=> Orotidine 5'-phosphate. Orotidine 5'-phosphate + Diphosphate <=> Orotate + 5-Phospho-alpha-D-ribose 1-diphosphate (R01870, EC 2.4.2.10). Catalysed by orotate phosphoribosyltransferase: SG18_07610.
6. Orotidine 5'-phosphate <=> UMP. Orotidine 5'-phosphate <=> UMP + CO2 (R00965, EC 4.1.1.23). Catalysed by orotidine-5'-phosphate decarboxylase: pyrF (SG18_05790).

[Pimeloyl-ACP biosynthesis, BioC-BioH pathway, malonyl-ACP => pimeloyl-ACP (module M00572, partly present)]
1. Malonyl-[acyl-carrier protein] <=> Malonyl-[acp] methyl ester. S-Adenosyl-L-methionine + Malonyl-[acyl-carrier protein] <=> S-Adenosyl-L-homocysteine + Malonyl-[acp] methyl ester (R09543, EC 2.1.1.197). Catalysed by malonyl-CoA O-methyltransferase: SG18_11360.
2. Malonyl-[acp] methyl ester <=> 3-Ketoglutaryl-[acp] methyl ester. Malonyl-[acp] methyl ester + Malonyl-[acyl-carrier protein] <=> 3-Ketoglutaryl-[acp] methyl ester + CO2 + Acyl-carrier protein (R10115, EC 2.3.1.179). Catalysed by 3-oxoacyl-[acyl-carrier-protein] synthase II: SG18_04200.
3. 3-Ketoglutaryl-[acp] methyl ester <=> 3-Hydroxyglutaryl-[acp] methyl ester. 3-Ketoglutaryl-[acp] methyl ester + NADPH + H+ <=> 3-Hydroxyglutaryl-[acp] methyl ester + NADP+ (R10116, EC 1.1.1.100). Catalysed by 3-oxoacyl-[acyl-carrier protein] reductase: fabG, SG18_02805, SG18_03390, SG18_12040, SG18_13660, SG18_18300, SG18_23685.
4. 3-Hydroxyglutaryl-[acp] methyl ester <=> Enoylglutaryl-[acp] methyl ester. 3-Hydroxyglutaryl-[acp] methyl ester <=> Enoylglutaryl-[acp] methyl ester + H2O (R10117, EC 4.2.1.59). Catalysed by 3-hydroxyacyl-[acyl-carrier-protein] dehydratase: fabZ.
5. Enoylglutaryl-[acp] methyl ester <=> Glutaryl-[acp] methyl ester. Reaction R10118. No gene is listed for this step.
6. Glutaryl-[acp] methyl ester <=> 3-Ketopimeloyl-[acp] methyl ester. Glutaryl-[acp] methyl ester + Malonyl-[acyl-carrier protein] <=> 3-Ketopimeloyl-[acp] methyl ester + CO2 + Acyl-carrier protein (R10119, EC 2.3.1.179). Catalysed by 3-oxoacyl-[acyl-carrier-protein] synthase II: SG18_04200.
7. 3-Ketopimeloyl-[acp] methyl ester <=> 3-Hydroxypimeloyl-[acp] methyl ester. 3-Ketopimeloyl-[acp] methyl ester + NADPH + H+ <=> 3-Hydroxypimeloyl-[acp] methyl ester + NADP+ (R10120, EC 1.1.1.100). Catalysed by 3-oxoacyl-[acyl-carrier protein] reductase: fabG, SG18_02805, SG18_03390, SG18_12040, SG18_13660, SG18_18300, SG18_23685.
8. 3-Hydroxypimeloyl-[acp] methyl ester <=> Enoylpimeloyl-[acp] methyl ester. 3-Hydroxypimeloyl-[acp] methyl ester <=> Enoylpimeloyl-[acp] methyl ester + H2O (R10121, EC 4.2.1.59). Catalysed by 3-hydroxyacyl-[acyl-carrier-protein] dehydratase: fabZ.
9. Enoylpimeloyl-[acp] methyl ester <=> Pimeloyl-[acyl-carrier protein] methyl ester. Reaction R10122. No gene is listed for this step.
10. Pimeloyl-[acyl-carrier protein] methyl ester <=> Pimeloyl-[acyl-carrier protein]. Reaction R09725. No gene is listed for this step.

[Phenylacetate degradation, phenylaxetate => acetyl-CoA/succinyl-CoA (module M00878, partly present)]
1. Phenylacetic acid <=> Phenylacetyl-CoA. ATP + Phenylacetic acid + CoA <=> AMP + Diphosphate + Phenylacetyl-CoA (R02539, EC 6.2.1.30). Catalysed by phenylacetate-CoA ligase: SG18_06215.
2. Phenylacetyl-CoA <=> 2-(1,2-Epoxy-1,2-dihydrophenyl)acetyl-CoA. Phenylacetyl-CoA + Oxygen + NADPH + H+ <=> 2-(1,2-Epoxy-1,2-dihydrophenyl)acetyl-CoA + H2O + NADP+ (R09838, EC 1.14.13.149). Catalysed by ring-1,2-phenylacetyl-CoA epoxidase subunit PaaA: SG18_07545; ring-1,2-phenylacetyl-CoA epoxidase subunit PaaB: SG18_07550; ring-1,2-phenylacetyl-CoA epoxidase subunit PaaC: SG18_07555; ring-1,2-phenylacetyl-CoA epoxidase subunit PaaD: SG18_07560; ring-1,2-phenylacetyl-CoA epoxidase subunit PaaE: SG18_07565.
3. 2-(1,2-Epoxy-1,2-dihydrophenyl)acetyl-CoA <=> 2-Oxepin-2(3H)-ylideneacetyl-CoA (R09837, EC 5.3.3.18). Catalysed by 2-(1,2-epoxy-1,2-dihydrophenyl)acetyl-CoA isomerase: SG18_06205.
4. 2-Oxepin-2(3H)-ylideneacetyl-CoA <=> 3-Oxo-5,6-dehydrosuberyl-CoA semialdehyde. Reaction R09836. No gene is listed for this step.
5. 3-Oxo-5,6-dehydrosuberyl-CoA semialdehyde <=> 3-Oxo-5,6-dehydrosuberyl-CoA. Reaction R09820. No gene is listed for this step.
6. 3-Oxo-5,6-dehydrosuberyl-CoA <=> 5-Carboxy-2-pentenoyl-CoA. 3-Oxo-5,6-dehydrosuberyl-CoA + CoA <=> 5-Carboxy-2-pentenoyl-CoA + Acetyl-CoA (R09839, EC 2.3.1.223). Catalysed by 2-(1,2-epoxy-1,2-dihydrophenyl)acetyl-CoA isomerase: SG18_06205.
7. 5-Carboxy-2-pentenoyl-CoA <=> (3S)-3-Hydroxyadipyl-CoA. 5-Carboxy-2-pentenoyl-CoA + H2O <=> (3S)-3-Hydroxyadipyl-CoA (R06942, EC 4.2.1.17). Catalysed by enoyl-CoA hydratase: SG18_06190.
8. (3S)-3-Hydroxyadipyl-CoA <=> 3-Oxoadipyl-CoA. (3S)-3-Hydroxyadipyl-CoA + NAD+ <=> 3-Oxoadipyl-CoA + NADH + H+ (R06941, EC 1.1.1.157). Catalysed by 3-hydroxybutyryl-CoA dehydrogenase: SG18_10770, SG18_16835.
9. 3-Oxoadipyl-CoA <=> Succinyl-CoA. Succinyl-CoA + Acetyl-CoA <=> CoA + 3-Oxoadipyl-CoA (R00829, EC 2.3.1.16). Catalysed by acetyl-CoA acyltransferase: SG18_12975.

[NAD biosynthesis, tryptophan => quinolinate => NAD (module M00912, partly present)]
1. L-Tryptophan <=> L-Formylkynurenine. L-Tryptophan + Oxygen <=> L-Formylkynurenine (R00678, EC 1.13.11.11). Catalysed by tryptophan 2,3-dioxygenase: SG18_01785.
2. L-Formylkynurenine <=> L-Kynurenine. L-Formylkynurenine + H2O <=> Formate + L-Kynurenine (R01959, EC 3.5.1.9). Catalysed by arylformamidase: SG18_00975, SG18_20240; arylformamidase: SG18_01775.
3. L-Kynurenine <=> 3-Hydroxy-L-kynurenine. Reaction R01960. No gene is listed for this step.
4. 3-Hydroxy-L-kynurenine <=> 3-Hydroxyanthranilate. 3-Hydroxy-L-kynurenine + H2O <=> 3-Hydroxyanthranilate + L-Alanine (R02668, EC 3.7.1.3). Catalysed by kynureninase: SG18_01780.
5. 3-Hydroxyanthranilate <=> 2-Amino-3-carboxymuconate semialdehyde. 3-Hydroxyanthranilate + Oxygen <=> 2-Amino-3-carboxymuconate semialdehyde (R02665, EC 1.13.11.6). Catalysed by 3-hydroxyanthranilate 3,4-dioxygenase: SG18_00960.
6. 2-Amino-3-carboxymuconate semialdehyde <=> Quinolinate. Quinolinate + H2O <=> 2-Amino-3-carboxymuconate semialdehyde (R04293). Non-enzymatic.
7. Quinolinate <=> Nicotinate D-ribonucleotide. Reaction R03348 (SG18_03280), as in step 3 of module M00115.
8. Nicotinate D-ribonucleotide <=> Deamino-NAD+. Reaction R03005 (SG18_02845), as in step 4 of module M00115.
9. Deamino-NAD+ <=> NAD+. Reaction R00257 (nadE), as in step 5 of module M00115.

[Leucine degradation, leucine => acetoacetate + acetyl-CoA (module M00036, partly present)]
1. L-Leucine <=> 4-Methyl-2-oxopentanoate. L-Leucine + 2-Oxoglutarate <=> 4-Methyl-2-oxopentanoate + L-Glutamate (R01090, EC 2.6.1.42). Catalysed by branched-chain amino acid aminotransferase: SG18_11895.
2. 4-Methyl-2-oxopentanoate + Enzyme N6-(lipoyl)lysine => [Dihydrolipoyllysine-residue (2-methylpropanoyl)transferase] S-(3-methylbutanoyl)dihydrolipoyllysine. Reaction R07601 then R07602. No gene is listed for this step.
3. [Dihydrolipoyllysine-residue (2-methylpropanoyl)transferase] S-(3-methylbutanoyl)dihydrolipoyllysine <=> 3-Methylbutanoyl-CoA + Enzyme N6-(dihydrolipoyl)lysine. Reaction R04097. No gene is listed for this step.
4. Enzyme N6-(dihydrolipoyl)lysine <=> Enzyme N6-(lipoyl)lysine. Reaction R07618 (SG18_17465, SG18_22475), as in step 6 of module M00009.
5. From the product of step 3: 3-Methylbutanoyl-CoA <=> 3-Methylcrotonyl-CoA. 3-Methylbutanoyl-CoA + FAD <=> 3-Methylcrotonyl-CoA + FADH2 (R04095, EC 1.3.8.4, 1.3.8.7). Catalysed by acyl-CoA dehydrogenase: SG18_16815; isovaleryl-CoA dehydrogenase: SG18_10945.
6. 3-Methylcrotonyl-CoA <=> 3-Methylglutaconyl-CoA. ATP + 3-Methylcrotonyl-CoA + HCO3- <=> ADP + Orthophosphate + 3-Methylglutaconyl-CoA (R04138, EC 6.4.1.4). Catalysed by 3-methylcrotonyl-CoA carboxylase alpha subunit: SG18_10880; 3-methylcrotonyl-CoA carboxylase beta subunit: SG18_10910.
7. 3-Methylglutaconyl-CoA <=> (S)-3-Hydroxy-3-methylglutaryl-CoA. (S)-3-Hydroxy-3-methylglutaryl-CoA <=> 3-Methylglutaconyl-CoA + H2O (R02085, EC 4.2.1.18). Catalysed by methylglutaconyl-CoA hydratase: SG18_10905.
8. (S)-3-Hydroxy-3-methylglutaryl-CoA <=> Acetoacetate. (S)-3-Hydroxy-3-methylglutaryl-CoA <=> Acetyl-CoA + Acetoacetate (R01360, EC 4.1.3.4). Catalysed by hydroxymethylglutaryl-CoA lyase: SG18_10810.

[Tryptophan metabolism, tryptophan => kynurenine => 2-aminomuconate (module M00038, partly present)]
1. L-Tryptophan <=> L-Formylkynurenine. Reaction R00678 (SG18_01785), as in step 1 of module M00912.
2. L-Formylkynurenine <=> L-Kynurenine. Reaction R01959 (SG18_00975, SG18_20240, SG18_01775), as in step 2 of module M00912.
3. L-Kynurenine <=> 3-Hydroxy-L-kynurenine. Reaction R01960. No gene is listed for this step.
4. 3-Hydroxy-L-kynurenine <=> 3-Hydroxyanthranilate. Reaction R02668 (SG18_01780), as in step 4 of module M00912.
5. 3-Hydroxyanthranilate <=> 2-Amino-3-carboxymuconate semialdehyde. Reaction R02665 (SG18_00960), as in step 5 of module M00912.
6. 2-Amino-3-carboxymuconate semialdehyde <=> 2-Aminomuconate semialdehyde. 2-Amino-3-carboxymuconate semialdehyde <=> 2-Aminomuconate semialdehyde + CO2 (R04323, EC 4.1.1.45). Catalysed by aminocarboxymuconate-semialdehyde decarboxylase: SG18_00965.
7. 2-Aminomuconate semialdehyde <=> 2-Aminomuconate. 2-Aminomuconate semialdehyde + NAD+ + H2O <=> 2-Aminomuconate + H+ + NADH (R03889, EC 1.2.1.32). Catalysed by aminomuconate-semialdehyde/2-hydroxymuconate-6-semialdehyde dehydrogenase: SG18_00950, SG18_11865.

[Thiamine biosynthesis, prokaryotes, AIR (+ DXP/glycine) => TMP/TPP (module M00895, partly present)]
1. Sulfur-carrier protein <=> Adenylyl-[sulfur-carrier protein]. Reaction R07459. No gene is listed for this step.
2. Adenylyl-[sulfur-carrier protein] <=> Thiocarboxy-[sulfur-carrier protein]. Reaction R07461. No gene is listed for this step.
3. New starting compound: Glycine <=> Iminoglycine. Glycine + Oxygen <=> Iminoglycine + Hydrogen peroxide (R07463, EC 1.4.3.19). Catalysed by glycine oxidase: SG18_07000.
4. 1-Deoxy-D-xylulose 5-phosphate + Iminoglycine + Thiocarboxy-[sulfur-carrier protein] <=> 2-[(2R,5Z)-2-Carboxy-4-methylthiazol-5(2H)-ylidene]ethyl phosphate. 1-Deoxy-D-xylulose 5-phosphate + Iminoglycine + Thiocarboxy-[sulfur-carrier protein] <=> 2-[(2R,5Z)-2-Carboxy-4-methylthiazol-5(2H)-ylidene]ethyl phosphate + Sulfur-carrier protein + 2 H2O (R10247, EC 2.8.1.10). Catalysed by thiazole synthase: SG18_06990.
5. 2-[(2R,5Z)-2-Carboxy-4-methylthiazol-5(2H)-ylidene]ethyl phosphate <=> 2-(2-Carboxy-4-methylthiazol-5-yl)ethyl phosphate. Reaction R09977. No gene is listed for this step.
6. New starting compound: Aminoimidazole ribotide <=> 4-Amino-2-methyl-5-(phosphooxymethyl)pyrimidine. Aminoimidazole ribotide + S-Adenosyl-L-methionine <=> 4-Amino-2-methyl-5-(phosphooxymethyl)pyrimidine + 5'-Deoxyadenosine + L-Methionine + Formate + CO (R03472, EC 4.1.99.17). Catalysed by phosphomethylpyrimidine synthase: SG18_03000.
7. 4-Amino-2-methyl-5-(phosphooxymethyl)pyrimidine <=> 4-Amino-5-hydroxymethyl-2-methylpyrimidine diphosphate. ATP + 4-Amino-2-methyl-5-(phosphooxymethyl)pyrimidine <=> ADP + 4-Amino-5-hydroxymethyl-2-methylpyrimidine diphosphate (R04509, EC 2.7.4.7). Catalysed by hydroxymethylpyrimidine/phosphomethylpyrimidine kinase: SG18_05325, SG18_18805.
8. 4-Amino-5-hydroxymethyl-2-methylpyrimidine diphosphate + 2-(2-Carboxy-4-methylthiazol-5-yl)ethyl phosphate <=> Thiamin monophosphate. 4-Amino-5-hydroxymethyl-2-methylpyrimidine diphosphate + 2-(2-Carboxy-4-methylthiazol-5-yl)ethyl phosphate <=> Thiamin monophosphate + Diphosphate + CO2 (R10712, EC 2.5.1.3). Catalysed by thiamine-phosphate pyrophosphorylase: SG18_06985.
9. Thiamin monophosphate <=> Thiamin diphosphate. ATP + Thiamin monophosphate <=> ADP + Thiamin diphosphate (R00617, EC 2.7.4.16). Catalysed by thiamine-monophosphate kinase: SG18_05775.

[Pyridoxal phosphate biosynthesis, erythrose-4P => pyridoxal-P (module M00124, partly present)]
1. D-Erythrose 4-phosphate <=> 4-Phospho-D-erythronate. Reaction R01825. No gene is listed for this step.
2. 4-Phospho-D-erythronate <=> 2-Oxo-3-hydroxy-4-phosphobutanoate. Reaction R04210. No gene is listed for this step.
3. 2-Oxo-3-hydroxy-4-phosphobutanoate <=> O-Phospho-4-hydroxy-L-threonine. O-Phospho-4-hydroxy-L-threonine + 2-Oxoglutarate <=> 2-Oxo-3-hydroxy-4-phosphobutanoate + L-Glutamate (R05085, EC 2.6.1.52). Catalysed by phosphoserine aminotransferase: SG18_15080.
4. O-Phospho-4-hydroxy-L-threonine <=> 2-Amino-3-oxo-4-phosphonooxybutyrate. O-Phospho-4-hydroxy-L-threonine + NAD+ <=> 2-Amino-3-oxo-4-phosphonooxybutyrate + NADH + H+ (R05681, EC 1.1.1.262). Catalysed by 4-hydroxythreonine-4-phosphate dehydrogenase: pdxA (SG18_05610).
5. 2-Amino-3-oxo-4-phosphonooxybutyrate <=> 3-Amino-2-oxopropyl phosphate. 2-Amino-3-oxo-4-phosphonooxybutyrate <=> 3-Amino-2-oxopropyl phosphate + CO2 (R07406, EC 1.1.1.262). Catalysed by 4-hydroxythreonine-4-phosphate dehydrogenase: pdxA.
6. 3-Amino-2-oxopropyl phosphate <=> Pyridoxine phosphate. 3-Amino-2-oxopropyl phosphate + 1-Deoxy-D-xylulose 5-phosphate <=> Pyridoxine phosphate + Orthophosphate + 2 H2O (R05838, EC 2.6.99.2). Catalysed by pyridoxine 5-phosphate synthase: SG18_04140.
7. Pyridoxine phosphate <=> Pyridoxal phosphate. Pyridoxine phosphate + Oxygen <=> Hydrogen peroxide + Pyridoxal phosphate (R00278, EC 1.4.3.5). Catalysed by pyridoxamine 5'-phosphate oxidase: SG18_01675.

[ADP-LDmanHep biosynthesis, sedoheptulose-7P => ADP-LDmanHep (module M00064, partly present)]
1. Sedoheptulose 7-phosphate <=> D-glycero-beta-D-manno-Heptose 7-phosphate (R05645, EC 5.3.1.28). Catalysed by D-sedoheptulose 7-phosphate isomerase: SG18_07835, SG18_07865, SG18_07980.
2. D-glycero-beta-D-manno-Heptose 7-phosphate <=> D-glycero-beta-D-manno-Heptose 1,7-bisphosphate. Reaction R05646. No gene is listed for this step.
3. D-glycero-beta-D-manno-Heptose 1,7-bisphosphate <=> D-glycero-beta-D-manno-Heptose 1-phosphate. D-glycero-beta-D-manno-Heptose 1,7-bisphosphate + H2O <=> D-glycero-beta-D-manno-Heptose 1-phosphate + Orthophosphate (R05647, EC 3.1.3.82). Catalysed by D-glycero-D-manno-heptose 1,7-bisphosphate phosphatase: SG18_05575.
4. D-glycero-beta-D-manno-Heptose 1-phosphate <=> ADP-D-glycero-beta-D-manno-heptose. ATP + D-glycero-beta-D-manno-Heptose 1-phosphate <=> Diphosphate + ADP-D-glycero-beta-D-manno-heptose (R05644, EC 2.7.7.70). Catalysed by D-glycero-beta-D-manno-heptose 1-phosphate adenylyltransferase: SG18_11095.
5. ADP-D-glycero-beta-D-manno-heptose <=> ADP-L-glycero-beta-D-manno-heptose (R05176, EC 5.1.3.20). Catalysed by ADP-L-glycero-D-manno-heptose 6-epimerase: SG18_15140.

[Benzoate degradation, cyclohexanecarboxylic acid =>pimeloyl-CoA (module M00540, partly present)]
1. Cyclohexane-1-carboxylate <=> Cyclohexane-1-carbonyl-CoA. Cyclohexane-1-carboxylate + CoA + ATP <=> Cyclohexane-1-carbonyl-CoA + AMP + Diphosphate (R05620, EC 6.2.1.-). Catalysed by cyclohexanecarboxylate-CoA ligase: SG18_02565.
2. Cyclohexane-1-carbonyl-CoA <=> Cyclohex-1-ene-1-carbonyl-CoA. Cyclohexane-1-carbonyl-CoA + Acceptor <=> Cyclohex-1-ene-1-carbonyl-CoA + Reduced acceptor (R05619, EC 1.3.-.-). Catalysed by cyclohexanecarboxyl-CoA dehydrogenase: SG18_02570.
3. Cyclohex-1-ene-1-carbonyl-CoA <=> 2-Hydroxycyclohexane-1-carbonyl-CoA. Reaction R05600. No gene is listed for this step.
4. 2-Hydroxycyclohexane-1-carbonyl-CoA <=> 2-Oxocyclohexane-1-carbonyl-CoA. 2-Hydroxycyclohexane-1-carbonyl-CoA + NAD+ <=> 2-Oxocyclohexane-1-carbonyl-CoA + NADH + H+ (R05582, EC 1.1.1.-). Catalysed by 2-hydroxycyclohexanecarboxyl-CoA dehydrogenase: SG18_02580.
5. 2-Oxocyclohexane-1-carbonyl-CoA <=> Pimeloyl-CoA. 2-Oxocyclohexane-1-carbonyl-CoA + H2O <=> Pimeloyl-CoA (R05592, EC 3.1.2.-). Catalysed by 2-ketocyclohexanecarboxyl-CoA hydrolase: SG18_02575.

[Proline metabolism (module M00972, partly present)]
1. L-Ornithine <=> L-Glutamate 5-semialdehyde. L-Ornithine + 2-Oxoglutarate <=> L-Glutamate 5-semialdehyde + L-Glutamate (R00667, EC 2.6.1.13). Catalysed by ornithine--oxo-acid transaminase: rocD (SG18_02690).
2. L-Glutamate 5-semialdehyde <=> (S)-1-Pyrroline-5-carboxylate. L-Glutamate 5-semialdehyde <=> (S)-1-Pyrroline-5-carboxylate + H2O (R03314). Non-enzymatic.
